Citrate cycle (TCA cycle) - Synechococcus sp. KORDI-52
KEGG pathway synd00020
Organism: Synechococcus sp. KORDI-52 (Prokaryotes > Bacteria > Cyanobacteriota > Synechococcus)
The steps and any description are KEGG's general ones. This genome's genes are matched to them by orthology.
Class: Metabolism > Carbohydrate metabolism

## Citrate cycle, first carbon oxidation, oxaloacetate => 2-oxoglutarate (module M00010, complete in this genome)
1. Oxaloacetate + Acetyl-CoA <=> Citrate. Citrate + CoA <=> Acetyl-CoA + H2O + Oxaloacetate (R00351, EC 2.3.3.5). Catalysed by 2-methylcitrate synthase: KR52_04025.
2. Citrate <=> Isocitrate. Citrate <=> cis-Aconitate + H2O (R01325, EC 4.2.1.3). Catalysed by aconitate hydratase 2 / 2-methylisocitrate dehydratase: KR52_02615. Then: Isocitrate <=> cis-Aconitate + H2O (R01900, EC 4.2.1.3). Catalysed by aconitate hydratase 2 / 2-methylisocitrate dehydratase: KR52_02615. Alternatively: Citrate <=> Isocitrate (R01324, EC 4.2.1.3). Catalysed by aconitate hydratase 2 / 2-methylisocitrate dehydratase: KR52_02615.
3. Isocitrate => 2-Oxoglutarate. Isocitrate + NADP+ <=> Oxalosuccinate + NADPH + H+ (R01899, EC 1.1.1.42). Catalysed by isocitrate dehydrogenase: KR52_01705. Then: Oxalosuccinate <=> 2-Oxoglutarate + CO2 (R00268, EC 1.1.1.42). Catalysed by isocitrate dehydrogenase: KR52_01705. Alternatively: Isocitrate + NADP+ <=> 2-Oxoglutarate + CO2 + NADPH + H+ (R00267, EC 1.1.1.42). Catalysed by isocitrate dehydrogenase: KR52_01705.

## Pyruvate oxidation, pyruvate => acetyl-CoA (module M00307, complete in this genome)
1. Pyruvate + Thiamin diphosphate => 2-(alpha-Hydroxyethyl)thiamine diphosphate. Pyruvate + Thiamin diphosphate <=> 2-(alpha-Hydroxyethyl)thiamine diphosphate + CO2 (R00014, EC 1.2.4.1). Catalysed by pyruvate dehydrogenase E1 component subunit alpha: KR52_12530; pyruvate dehydrogenase E1 component subunit beta: KR52_10685.
2. 2-(alpha-Hydroxyethyl)thiamine diphosphate + Enzyme N6-(lipoyl)lysine <=> [Dihydrolipoyllysine-residue acetyltransferase] S-acetyldihydrolipoyllysine + Thiamin diphosphate (R03270, EC 1.2.4.1). Catalysed by pyruvate dehydrogenase E1 component subunit alpha: KR52_12530; pyruvate dehydrogenase E1 component subunit beta: KR52_10685.
3. [Dihydrolipoyllysine-residue acetyltransferase] S-acetyldihydrolipoyllysine <=> Acetyl-CoA + Enzyme N6-(dihydrolipoyl)lysine. Acetyl-CoA + Enzyme N6-(dihydrolipoyl)lysine <=> CoA + [Dihydrolipoyllysine-residue acetyltransferase] S-acetyldihydrolipoyllysine (R02569, EC 2.3.1.12). Catalysed by pyruvate dehydrogenase E2 component (dihydrolipoyllysine-residue acetyltransferase): KR52_06275.
* Alternative to steps 1-3: Pyruvate => Acetyl-CoA. Pyruvate + CoA + NAD+ <=> Acetyl-CoA + CO2 + NADH + H+ (R00209, EC 1.2.1.104). Catalysed by pyruvate dehydrogenase E1 component subunit alpha: KR52_12530; pyruvate dehydrogenase E1 component subunit beta: KR52_10685; dihydrolipoyl dehydrogenase: KR52_12620; pyruvate dehydrogenase E2 component (dihydrolipoyllysine-residue acetyltransferase): KR52_06275.
4. Enzyme N6-(dihydrolipoyl)lysine <=> Enzyme N6-(lipoyl)lysine. Enzyme N6-(dihydrolipoyl)lysine + NAD+ <=> Enzyme N6-(lipoyl)lysine + NADH + H+ (R07618, EC 1.8.1.4). Catalysed by dihydrolipoyl dehydrogenase: KR52_12620.

## Citrate cycle (TCA cycle, Krebs cycle) (module M00009, partly present)
1. Acetyl-CoA + Oxaloacetate <=> Citrate. Reaction R00351 (KR52_04025), as in step 1 of module M00010.
2. Citrate <=> Isocitrate. Reaction R01325 (KR52_02615), as in step 2 of module M00010. Then: Reaction R01900 (KR52_02615), as in step 2 of module M00010. Alternatively: Reaction R01324 (KR52_02615), as in step 2 of module M00010.
3. Isocitrate => 2-Oxoglutarate. Reaction R01899 (KR52_01705), as in step 3 of module M00010. Then: Reaction R00268 (KR52_01705), as in step 3 of module M00010. Alternatively: Reaction R00267 (KR52_01705), as in step 3 of module M00010.
4. 2-Oxoglutarate + Enzyme N6-(lipoyl)lysine => [Dihydrolipoyllysine-residue succinyltransferase] S-succinyldihydrolipoyllysine. Reaction R00621 then R03316 or R01700. No gene is listed for this step.
5. [Dihydrolipoyllysine-residue succinyltransferase] S-succinyldihydrolipoyllysine <=> Succinyl-CoA + Enzyme N6-(dihydrolipoyl)lysine. Reaction R02570. No gene is listed for this step.
6. Enzyme N6-(dihydrolipoyl)lysine <=> Enzyme N6-(lipoyl)lysine. Reaction R07618 (KR52_12620), as in step 4 of module M00307.
7. Succinyl-CoA <=> Succinate. Reaction R00405 or R00432 or R00727 or R10343. No gene is listed for this step.
8. Succinate <=> Fumarate. Quinone + Succinate <=> Hydroquinone + Fumarate (R02164, EC 1.3.5.1). Catalysed by succinate dehydrogenase flavoprotein subunit: sdhA (KR52_05645); succinate dehydrogenase iron-sulfur subunit: KR52_05640; succinate dehydrogenase cytochrome b subunit: KR52_05650.
9. Fumarate <=> (S)-Malate. (S)-Malate <=> Fumarate + H2O (R01082, EC 4.2.1.2). Catalysed by fumarate hydratase, class II: fumC (KR52_06060).
10. (S)-Malate => Oxaloacetate. (S)-Malate + Quinone <=> Oxaloacetate + Hydroquinone (R00361, EC 1.1.5.4). Catalysed by malate dehydrogenase (quinone): KR52_13045.

## Modules complete in this genome
* Citrate cycle, first carbon oxidation, oxaloacetate => 2-oxoglutarate (M00010)
* Pyruvate oxidation, pyruvate => acetyl-CoA (M00307)
